Pathway: Galactose metabolism - Bacillus thuringiensis serovar kurstaki YBT-1520
KEGG pathway bthr00052
Organism: Bacillus thuringiensis serovar kurstaki YBT-1520 (Prokaryotes > Bacteria > Bacilli > Bacillus)
The steps and any description are KEGG's general ones. This genome's genes are matched to them by orthology.
Only part of this genome's gene assignments is listed here.
Class: Metabolism > Carbohydrate metabolism

[Reactions]
- UDP-alpha-D-galactose <=> UDP-glucose. UDP-glucose <=> UDP-alpha-D-galactose (R00291, EC 5.1.3.2). Catalysed by UDP-glucose 4-epimerase: YBT1520_01950, YBT1520_02835, YBT1520_28055, YBT1520_29045.
- D-Tagatose 6-phosphate <=> D-Tagatose 1,6-bisphosphate. D-Tagatose 6-phosphate + ATP <=> D-Tagatose 1,6-bisphosphate + ADP (R03236, EC 2.7.1.11). Catalysed by 6-phosphofructokinase 1: YBT1520_24295.
- D-Tagatose 6-phosphate <=> D-Tagatose 1,6-bisphosphate. CTP + D-Tagatose 6-phosphate <=> CDP + D-Tagatose 1,6-bisphosphate (R03237, EC 2.7.1.11). Catalysed by 6-phosphofructokinase 1: YBT1520_24295.
- D-Tagatose 6-phosphate <=> D-Tagatose 1,6-bisphosphate. UTP + D-Tagatose 6-phosphate <=> UDP + D-Tagatose 1,6-bisphosphate (R03238, EC 2.7.1.11). Catalysed by 6-phosphofructokinase 1: YBT1520_24295.
- D-Tagatose 6-phosphate <=> D-Tagatose 1,6-bisphosphate. ITP + D-Tagatose 6-phosphate <=> IDP + D-Tagatose 1,6-bisphosphate (R03239, EC 2.7.1.11). Catalysed by 6-phosphofructokinase 1: YBT1520_24295.
- alpha-D-Glucose <=> alpha-D-Glucose 6-phosphate. ATP + alpha-D-Glucose <=> ADP + alpha-D-Glucose 6-phosphate (R01786, EC 2.7.1.2). Catalysed by glucokinase: YBT1520_22660.
- Sucrose => D-Glucose + D-Fructose. Sucrose + H2O <=> D-Fructose + D-Glucose (R00801, EC 3.2.1.10, 3.2.1.20). Catalysed by oligo-1,6-glucosidase: YBT1520_21315; alpha-glucosidase: YBT1520_02455.
- D-Glucose 1-phosphate <=> UDP-glucose. UTP + D-Glucose 1-phosphate <=> Diphosphate + UDP-glucose (R00289, EC 2.7.7.9). Catalysed by UTP--glucose-1-phosphate uridylyltransferase: YBT1520_25850, YBT1520_28100.
- D-Glucose 1-phosphate <=> alpha-D-Glucose 6-phosphate (R00959, EC 5.4.2.2). Catalysed by phosphoglucomutase: YBT1520_25855.
